Path2Models BMID000000141927: Cyanoamino acid metabolism
Organism: Leuconostoc mesenteroides subsp. mesenteroides J18
8 reactions and 3 genes.
The model assigns no subsystems; reactions are grouped by the KEGG pathway of their KEGG reaction, so a group may be only a fragment of its pathway. Arrows are two-way because the pipeline did not curate directions.

- (6R)-5,10-methylenetetrahydrofolate + H2O + glycine ⇌ L-serine + (6S)-5,6,7,8-tetrahydrofolate in the intracellular. 5,10-Methylenetetrahydrofolate:glycine hydroxymethyltransferase (EC 2.1.2.1), encoded by MI1_03625. KEGG R00945.
- H2O + linamarin ⇌ beta-D-glucose + 2-hydroxy-2-methylpropanenitrile in the intracellular. RXN-5341.c (EC 3.2.1.21), encoded by MI1_04060. KEGG R10040.
- beta-D-glucose + (2R)-2-hydroxy-2-methylbutanenitrile ⇌ lotaustralin + H2O in the intracellular. RXN-9674.c (EC 3.2.1.21), encoded by MI1_04060. KEGG R10039.
- H2O + dhurrin ⇌ beta-D-glucose + (S)-4-hydroxymandelonitrile in the intracellular. RXN-9588.c (EC 3.2.1.-, 3.2.1.21), encoded by MI1_04060. KEGG R10035.
- H2O + (R)-amygdalin ⇌ (R)-prunasin + D-glucopyranose in the intracellular. amygdalin beta-glucosidase (EC 3.2.1.117, 3.2.1.21), encoded by MI1_04060. KEGG R02985.
- H2O + (R)-prunasin ⇌ mandelonitrile + D-glucopyranose in the intracellular. (R)-Prunasin beta-D-glucohydrolase (EC 3.2.1.118, 3.2.1.21), encoded by MI1_04060. KEGG R02558.
- NH4(+) + L-aspartate(1-) ⇌ L-asparagine zwitterion + H2O in the intracellular. L-Asparagine amidohydrolase (EC 3.5.1.1, 3.5.1.38, 3.5.5.4), encoded by MI1_03595. KEGG R00485.
- H(+) + diphosphate(3-) + AMP + L-asparagine zwitterion ⇌ NH4(+) + ATP + L-aspartate(1-) in the intracellular. L-aspartate:ammonia ligase (AMP-forming) (EC 6.3.1.1, 6.3.5.4), encoded by MI1_03595. KEGG R00483.

Genes: MI1_03595, MI1_03625, MI1_04060